One subsystem of 657310.3 (emmamglass/PATHGENN), a genome-scale metabolic model of Enterococcus faecalis: 4 reactions and 15 genes.
The model file names no subsystems; reactions are grouped by the subsystem or pathway that their identifiers have in BiGG, VMH, KEGG or MetaCyc, so a group may be only a fragment of its pathway.
Gene identifiers with a prefix, such as efi:OG1RF_10904, appear to be sequence matches in KEGG and can belong to other species.

1. rxn07486, EC 2.7.1.69
   L-Ascorbate + Protein N-pros-phosphohistidine <-> L-Ascorbate 6-phosphate + Protein histidine  (cytosol)
   Genes: efi:OG1RF_10904 or efa:EF1127 or ess:ATZ33_10360 or bcir:C2I06_15950 or spyh:L897_08345 or ene:ENT_27110 or efa:EF1128 or efa:EF2965 or blh:BaLi_c05120 or vpn:A21D_03954 or dpm:FNV33_02195

2. L-ascorbate 6-phosphate lactonase, EC 3.1.1.-
   H2O + L-Ascorbate 6-phosphate <-> 3-keto-L-gulonate-6-phosphate  (cytosol)
   Genes: pbor:BSF38_01738 or efa:EF1125

3. D-Glucuronolactone:NAD+ oxidoreductase, EC 1.2.1.3
   Glucurone + 2 H2O + NAD <-> D-Glucarate + NADH + 3 H+  (cytosol)
   Genes: ene:ENT_03190

4. L-Gulono-1,4-lactone lactonohydrolase, EC 3.1.1.17, 3.1.1.25
   L-Gulonolactone + H2O <-> Gulonate + H+  (cytosol)
   Genes: gim:F1728_26430

Subsystem: Ascorbate and aldarate metabolism